One subsystem of L_lactis_NZ9000 (DriesClose/Validation-PaRMMoSaHN), a genome-scale metabolic model of an organism or community that the file does not name: 3 reactions.

1. Acetate:CoA ligase (AMP-forming), EC 6.2.1.1
   ATP + CoA + Acetate -> PPi + H+ + AMP + Acetyl-CoA  (cytosol)
   KEGG R00235; MetaNetX MNXR95413

2. ATP:acetate adenylyltransferase, EC 6.2.1.1
   ATP + Acetate -> PPi + Acetyl adenylate  (cytosol)
   KEGG R00316; MetaNetX MNXR105307

3. acetyl adenylate:CoA acetyltransferase, EC 6.2.1.1
   CoA + Acetyl adenylate -> H+ + AMP + Acetyl-CoA  (cytosol)
   KEGG R00236; MetaNetX MNXR105304

Subsystem: adlupulone and adhumulone biosynthesis